Path2Models BMID000000141029: Fatty acid elongation
Organism: Burkholderia pseudomallei (strain 1710b)
25 reactions and 28 genes.
The model assigns no subsystems; reactions are grouped by the KEGG pathway of their KEGG reaction, so a group may be only a fragment of its pathway. Arrows are two-way because the pipeline did not curate directions.

1. butanoyl-CoA:acetyl-CoA C-butanoyltransferase (MNXR343_i), EC 2.3.1.155, 2.3.1.16, 2.3.1.9
   CoA + 3-oxohexanoyl-CoA <=> acetyl-CoA(4-) + butanoyl-CoA  (intracellular)
   Genes: BURPS1710b_0286 or BURPS1710b_0579 or BURPS1710b_2325 or BURPS1710b_2330 or BURPS1710b_2453 or BURPS1710b_0585 or BURPS1710b_0859 or BURPS1710b_3565

2. Hexanoyl-CoA:acetyl-CoA C-acyltransferase (MNXR344_i), EC 2.3.1.155, 2.3.1.16, 2.3.1.9
   CoA + 3-oxooctanoyl-CoA <=> acetyl-CoA(4-) + hexanoyl-CoA  (intracellular)
   Genes: BURPS1710b_0585 or BURPS1710b_0859 or BURPS1710b_3565

3. Octanoyl-CoA:acetyl-CoA C-acyltransferase (MNXR345_i), EC 2.3.1.155, 2.3.1.16, 2.3.1.9
   CoA + 3-oxodecanoyl-CoA <=> acetyl-CoA(4-) + octanoyl-CoA(4-)  (intracellular)
   Genes: BURPS1710b_0585 or BURPS1710b_0859 or BURPS1710b_3565

4. Decanoyl-CoA:acetyl-CoA C-acyltransferase (MNXR346_i), EC 2.3.1.155, 2.3.1.16, 2.3.1.9
   CoA + 3-oxolauroyl-CoA <=> acetyl-CoA(4-) + decanoyl-CoA  (intracellular)
   Genes: BURPS1710b_0585 or BURPS1710b_0859 or BURPS1710b_3565

5. Lauroyl-CoA:acetyl-CoA C-acyltransferase (MNXR347_i), EC 2.3.1.155, 2.3.1.16, 2.3.1.9
   CoA + 3-oxotetradecanoyl-CoA <=> acetyl-CoA(4-) + lauroyl-CoA(4-)  (intracellular)
   Genes: BURPS1710b_0585 or BURPS1710b_0859 or BURPS1710b_3565

6. myristoyl-CoA:acetylCoA C-myristoyltransferase (MNXR348_i), EC 2.3.1.155, 2.3.1.16, 2.3.1.9
   CoA + 3-oxopalmitoyl-CoA(4-) <=> acetyl-CoA(4-) + myristoyl-CoA(4-)  (intracellular)
   Genes: BURPS1710b_0585 or BURPS1710b_0859 or BURPS1710b_3565

7. trans-Tetradec-2-enoyl-CoA reductase (MNXR15513_i), EC 1.3.1.38, 1.3.1.8
   H(+) + NADPH + trans-tetradec-2-enoyl-CoA <=> myristoyl-CoA(4-) + NADP(+)  (intracellular)
   Genes: BURPS1710b_0285 or BURPS1710b_0705 or BURPS1710b_0818 or BURPS1710b_1459 or BURPS1710b_2781 or BURPS1710b_2975 or BURPS1710b_A1147

8. hexadecanoyl-CoA:NADP+ trans-2-oxidoreductase (MNXR14765_i), EC 1.3.1.38, 1.3.1.8
   H(+) + (E)-hexadec-2-enoyl-CoA + NADPH <=> NADP(+) + palmitoyl-CoA  (intracellular)
   Genes: BURPS1710b_0285 or BURPS1710b_0705 or BURPS1710b_0818 or BURPS1710b_1459 or BURPS1710b_2781 or BURPS1710b_2975 or BURPS1710b_A1147

9. trans-Dodec-2-enoyl-CoA reductase (MNXR15466_i), EC 1.3.1.38, 1.3.1.8
   H(+) + NADPH + trans-dodec-2-enoyl-CoA(4-) <=> lauroyl-CoA(4-) + NADP(+)  (intracellular)
   Genes: BURPS1710b_0285 or BURPS1710b_0705 or BURPS1710b_0818 or BURPS1710b_1459 or BURPS1710b_2781 or BURPS1710b_2975 or BURPS1710b_A1147

10. trans-Dec-2-enoyl-CoA reductase (MNXR15771_i), EC 1.3.1.38, 1.3.1.8
   H(+) + trans-dec-2-enoyl-CoA + NADPH <=> decanoyl-CoA + NADP(+)  (intracellular)
   Genes: BURPS1710b_0285 or BURPS1710b_0705 or BURPS1710b_0818 or BURPS1710b_1459 or BURPS1710b_2781 or BURPS1710b_2975 or BURPS1710b_A1147

11. trans-Oct-2-enoyl-CoA reductase (MNXR11079_i), EC 1.3.1.38, 1.3.1.8
   H(+) + NADPH + trans-oct-2-enoyl-CoA <=> octanoyl-CoA(4-) + NADP(+)  (intracellular)
   Genes: BURPS1710b_0285 or BURPS1710b_0705 or BURPS1710b_0818 or BURPS1710b_1459 or BURPS1710b_2781 or BURPS1710b_2975 or BURPS1710b_A1147

12. trans-Hex-2-enoyl-CoA reductase (MNXR11078_i), EC 1.3.1.38, 1.3.1.8
   H(+) + NADPH + trans-hex-2-enoyl-CoA <=> NADP(+) + hexanoyl-CoA  (intracellular)
   Genes: BURPS1710b_0285 or BURPS1710b_0705 or BURPS1710b_0818 or BURPS1710b_1459 or BURPS1710b_2781 or BURPS1710b_2975 or BURPS1710b_A1147

13. Palmitoyl-CoA hydrolase (MNXR1988_i), EC 3.1.2.2, 3.1.2.22
   H2O + palmitoyl-CoA <=> H(+) + palmitate + CoA  (intracellular)
   Genes: BURPS1710b_0866 or BURPS1710b_2468 or BURPS1710b_1957 or BURPS1710b_3556 or BURPS1710b_A1154

14. (S)-hydroxyhexanoyl-CoA:NAD+ oxidoreductase (MNXR2901_i), EC 1.1.1.211, 1.1.1.35
   H(+) + NADH(2-) + 3-oxohexanoyl-CoA <=> (S)-3-hydroxyhexanoyl-CoA + NAD(+)  (intracellular)
   Genes: BURPS1710b_0287 or BURPS1710b_0858 or BURPS1710b_2455

15. (S)-Hydroxyhexanoyl-CoA hydro-lyase (MNXR1866_i), EC 4.2.1.-, 4.2.1.17, 4.2.1.74
   H2O + trans-hex-2-enoyl-CoA <=> (S)-3-hydroxyhexanoyl-CoA  (intracellular)
   Genes: BURPS1710b_0287 or BURPS1710b_0603 or BURPS1710b_3563

16. (S)-hydroxyoctanoyl-CoA:NAD+ oxidoreductase (MNXR2902_i), EC 1.1.1.211, 1.1.1.35
   H(+) + NADH(2-) + 3-oxooctanoyl-CoA <=> (S)-3-hydroxyoctanoyl-CoA + NAD(+)  (intracellular)
   Genes: BURPS1710b_0287 or BURPS1710b_0858 or BURPS1710b_2455

17. (S)-Hydroxyoctanoyl-CoA hydro-lyase (MNXR1867_i), EC 4.2.1.17, 4.2.1.74
   H2O + trans-oct-2-enoyl-CoA <=> (S)-3-hydroxyoctanoyl-CoA  (intracellular)
   Genes: BURPS1710b_0287 or BURPS1710b_0603 or BURPS1710b_3563

18. (S)-hydroxydecanoyl-CoA:NAD+ oxidoreductase (MNXR2903_i), EC 1.1.1.211, 1.1.1.35
   H(+) + NADH(2-) + 3-oxodecanoyl-CoA <=> (S)-3-hydroxydecanoyl-CoA + NAD(+)  (intracellular)
   Genes: BURPS1710b_0287 or BURPS1710b_0858 or BURPS1710b_2455

19. (S)-Hydroxydecanoyl-CoA hydro-lyase (MNXR1868_i), EC 4.2.1.17, 4.2.1.74
   H2O + trans-dec-2-enoyl-CoA <=> (S)-3-hydroxydecanoyl-CoA  (intracellular)
   Genes: BURPS1710b_0287 or BURPS1710b_0603 or BURPS1710b_3563 or MetaCyc_GBYB_5981_MONOMER or MetaCyc_GBYB_6081_MONOMER or MetaCyc_GBYB_634_MONOMER

20. (S)-3-hydroxydodecanoyl-CoA:NAD+ oxidoreductase (MNXR2904_i), EC 1.1.1.211, 1.1.1.35
   H(+) + NADH(2-) + 3-oxolauroyl-CoA <=> (S)-3-hydroxylauroyl-CoA + NAD(+)  (intracellular)
   Genes: BURPS1710b_0287 or BURPS1710b_0858 or BURPS1710b_2455

21. (S)-3-Hydroxydodecanoyl-CoA hydro-lyase (MNXR1869_i), EC 4.2.1.17, 4.2.1.74
   H2O + trans-dodec-2-enoyl-CoA(4-) <=> (S)-3-hydroxylauroyl-CoA  (intracellular)
   Genes: BURPS1710b_0287 or BURPS1710b_0603 or BURPS1710b_3563

22. (S)-3-Hydroxytetradecanoyl-CoA:NAD+ oxidoreductase (MNXR2905_i), EC 1.1.1.211, 1.1.1.35
   H(+) + NADH(2-) + 3-oxotetradecanoyl-CoA <=> (S)-3-hydroxytetradecanoyl-CoA + NAD(+)  (intracellular)
   Genes: BURPS1710b_0287 or BURPS1710b_0858 or BURPS1710b_2455

23. (S)-3-Hydroxytetradecanoyl-CoA hydro-lyase (MNXR1870_i), EC 4.2.1.17, 4.2.1.74
   H2O + trans-tetradec-2-enoyl-CoA <=> (S)-3-hydroxytetradecanoyl-CoA  (intracellular)
   Genes: BURPS1710b_0287 or BURPS1710b_0603 or BURPS1710b_3563

24. (S)-3-Hydroxyhexadecanoyl-CoA:NAD+ oxidoreductase (MNXR2906_i), EC 1.1.1.211, 1.1.1.35
   H(+) + NADH(2-) + 3-oxopalmitoyl-CoA(4-) <=> NAD(+) + (S)-3-hydroxypalmitoyl-CoA  (intracellular)
   Genes: BURPS1710b_0287 or BURPS1710b_0858 or BURPS1710b_2455

25. (S)-3-Hydroxyhexadecanoyl-CoA hydro-lyase (MNXR1871_i), EC 4.2.1.17, 4.2.1.74
   H2O + (E)-hexadec-2-enoyl-CoA <=> (S)-3-hydroxypalmitoyl-CoA  (intracellular)
   Genes: BURPS1710b_0287 or BURPS1710b_0603 or BURPS1710b_3563

Genes: BURPS1710b_0286, BURPS1710b_0579, BURPS1710b_2325, BURPS1710b_2330, BURPS1710b_2453, BURPS1710b_0585, BURPS1710b_0859, BURPS1710b_3565, BURPS1710b_0287, BURPS1710b_0858, BURPS1710b_2455, BURPS1710b_0603, BURPS1710b_3563, MetaCyc_GBYB_5981_MONOMER, MetaCyc_GBYB_6081_MONOMER, MetaCyc_GBYB_634_MONOMER, BURPS1710b_0866, BURPS1710b_2468, BURPS1710b_1957, BURPS1710b_3556, BURPS1710b_A1154, BURPS1710b_0285, BURPS1710b_0705, BURPS1710b_0818, BURPS1710b_1459, BURPS1710b_2781, BURPS1710b_2975, BURPS1710b_A1147